One subsystem of blankName (QuantitativeBiology/ai-hackathon-humangem), a genome-scale metabolic model of Homo sapiens: 20 reactions and 13 genes.

reaction | equation | compartment | EC | gene rule | PMID
Phytanate:CoA ligase (AMP-forming) | ATP + CoA + (3R)-phytanic acid -> AMP + (3R)-phytanoyl-CoA + PPi | cytosol | 6.2.1.24, 6.2.1.3 | SLC27A2 | 11356164, 11356164
Phytanate:CoA ligase (AMP-forming) | ATP + CoA + (3R)-phytanic acid -> AMP + (3R)-phytanoyl-CoA + PPi | peroxisome | 6.2.1.24 | SLC27A2 | 11356164, 11356164, 10198260, 11591435
phytanoyl-CoA, 2-oxoglutarate:oxygen oxidoreductase (2-hydroxylating) | AKG + O2 + (3R)-phytanoyl-CoA -> (3R)-2-hydroxyphytanoyl-CoA + CO2 + succinate | peroxisome | 1.14.11.18 | PHYH | 8954107, 8954107, 16186124, 11555634
MAR03486 | (3R)-2-hydroxyphytanoyl-CoA -> formyl-CoA + (2R)-pristanal | peroxisome | 4.1.-.- | HACL1 | 10468558, 10468558, 9166898
MAR03488 | H2O + NAD+ + (2R)-pristanal -> (2R)-pristanic acid + 2 H+ + NADH | peroxisome | 1.14.11.18 | PHYH | 9662422, 9662422, 11356164, 11356164
MAR03493 | (2R)-pristanic acid + ATP + CoA -> (2R)-pristanoyl-CoA + AMP + PPi | peroxisome | 6.2.1.- | SLC27A2 | 11356164, 11356164, 10198260
MAR03491 | (2R)-pristanoyl-CoA <-> (2S)-pristanoyl-CoA | peroxisome | 5.1.99.4 | AMACR | 11060344, 11060359, 7649182
MAR03498 | (2S)-pristanoyl-CoA + FAD -> FADH2 + trans-2,3-dehydropristanoyl-CoA | peroxisome | 1.3.3.6 | ACOX3 or ACOX1 | 11356164, 9271077, 11356164, 8387517, 8943006, 15599942
MAR03501 | H2O + trans-2,3-dehydropristanoyl-CoA -> 3-hydroxypristanoyl-CoA | peroxisome | 4.2.1.17 | HADHA and EHHADH and ECI1 and ECI2 | 11060359, 16385454, 8902629, 9089413
MAR03503 | 3-hydroxypristanoyl-CoA + NAD+ -> 3-ketopristanoyl-CoA + H+ + NADH | peroxisome | 1.1.1.35, 1.1.1.211 | ACAA1 and EHHADH and HSD17B4 | 11060359, 16385454, 8902629, 9089413
4,8,12-trimethyltridecanoyl-CoA:propanoyl-CoA C2-4,8,12-trimethyltridecanoyltransferase | 3-ketopristanoyl-CoA + CoA -> 4,8,12-trimethyltridecanoyl-CoA + propanoyl-CoA | peroxisome | 2.3.1.154 | ACAA1 and MYO5B | 10706581, 16685654
MAR03506 | 4,8,12-trimethyltridecanoyl-CoA + FAD -> (4R,8R,12R)-trimethyl-(2E)-tridecenoyl-CoA + FADH2 | peroxisome | 1.3.3.6 | ACOX3 or ACOX1 | 11356164, 9271077, 11356164, 9271077, 9469587
MAR03508 | (4R,8R,12R)-trimethyl-(2E)-tridecenoyl-CoA + H2O -> 3(R)-hydroxy-(4R,8R,12R)-trimethyl-tridecanoyl-CoA | peroxisome | 4.2.1.17 | HADHA and EHHADH and ECI1 and ECI2 | 11060359, 11060359
MAR03509 | 3(R)-hydroxy-(4R,8R,12R)-trimethyl-tridecanoyl-CoA + NAD+ -> 3-oxo-(4R,8R,12R)-trimethyl-tridecanoyl-CoA + H+ + NADH | peroxisome | 1.1.1.35, 1.1.1.211 | ACAA1 and EHHADH and HSD17B4 | 11060359, 11060359
MAR03510 | 3-oxo-(4R,8R,12R)-trimethyl-tridecanoyl-CoA + CoA -> (2R,6R,10R)-trimethyl-hendecanoyl-CoA + acetyl-CoA | peroxisome | 2.3.1.16 | ACAA1 and MYO5B | 11060359, 11060359
MAR03511 | (2R,6R,10R)-trimethyl-hendecanoyl-CoA -> (2S,6R,10R)-trimethyl-hendecanoyl-CoA | peroxisome | 5.1.99.4 | AMACR | 11060359, 11060359
MAR03512 | (2S,6R,10R)-trimethyl-hendecanoyl-CoA + FAD -> (2S,6R,10R)-trimethyl-(2E)-hendecenoyl-CoA + FADH2 | peroxisome | 1.3.3.6 | ACOX3 or ACOX1 | 11356164, 9271077, 11356164, 9271077
MAR03513 | (2S,6R,10R)-trimethyl-(2E)-hendecenoyl-CoA + H2O -> 3(R)-hydroxy-(2S,6R,10)-trimethyl-hendecanoyl-CoA | peroxisome | 4.2.1.17 | HADHA and EHHADH and ECI1 and ECI2 | 11060359, 11060359
MAR03514 | 3(R)-hydroxy-(2S,6R,10)-trimethyl-hendecanoyl-CoA + NAD+ -> 3-oxo-(2S,6R,10R)-trimethyl-hendecanoyl-CoA + H+ + NADH | peroxisome | 1.1.1.35, 1.1.1.211 | ACAA1 and EHHADH and HSD17B4 | 11060359, 11060359
MAR03515 | 3-oxo-(2S,6R,10R)-trimethyl-hendecanoyl-CoA + CoA -> 4(R),8-dimethyl-nonanoyl-CoA + propanoyl-CoA | peroxisome | 2.3.1.154 | ACAA1 and MYO5B | 11060359, 11060359

Genes: SLC27A2, PHYH, HACL1, AMACR, ACOX3, ACOX1, HADHA, EHHADH, ECI1, ECI2, ACAA1, HSD17B4, MYO5B

Subsystem: Beta oxidation of phytanic acid (peroxisomal)